Pathway: Glyoxylate and dicarboxylate metabolism - Sporosarcina sp. ANT_H38
KEGG pathway spoh00630
Organism: Sporosarcina sp. ANT_H38 (Prokaryotes > Bacteria > Bacilli > Sporosarcina)
Projected from a reference pathway through KEGG orthologs, so not all of it need apply to this organism.
Only part of this genome's gene assignments is listed here.
Class: Metabolism > Carbohydrate metabolism

Glyoxylate cycle (module M00012, complete in this genome):
1. Acetyl-CoA + Oxaloacetate <=> Citrate. Citrate + CoA <=> Acetyl-CoA + H2O + Oxaloacetate (R00351, EC 2.3.3.1, 2.3.3.5). Catalysed by citrate synthase: GGGNBK_06170; 2-methylcitrate synthase: citZ (GGGNBK_15675).
2. Citrate <=> cis-Aconitate. Citrate <=> cis-Aconitate + H2O (R01325, EC 4.2.1.3). Catalysed by aconitate hydratase A / 2-methylisocitrate dehydratase: acnA (GGGNBK_12375).
3. cis-Aconitate <=> Isocitrate. Isocitrate <=> cis-Aconitate + H2O (R01900, EC 4.2.1.3). Catalysed by aconitate hydratase A / 2-methylisocitrate dehydratase: acnA.
4. Isocitrate => Glyoxylate. Isocitrate <=> Succinate + Glyoxylate (R00479, EC 4.1.3.1). Catalysed by isocitrate/methylisocitrate lyase: aceA (GGGNBK_05755).
5. Acetyl-CoA + Glyoxylate <=> (S)-Malate. (S)-Malate + CoA <=> Acetyl-CoA + H2O + Glyoxylate (R00472, EC 2.3.3.9). Catalysed by malate synthase: aceB (GGGNBK_05760), GGGNBK_13535.
6. (S)-Malate <=> Oxaloacetate. (S)-Malate + NAD+ <=> Oxaloacetate + NADH + H+ (R00342, EC 1.1.1.37). Catalysed by malate dehydrogenase: mdh (GGGNBK_15665).

Propanoyl-CoA metabolism, propanoyl-CoA => succinyl-CoA (module M00741, partly present):
1. Propanoyl-CoA => (S)-Methylmalonyl-CoA. ATP + Propanoyl-CoA + HCO3- <=> ADP + Orthophosphate + (S)-Methylmalonyl-CoA (R01859, EC 6.4.1.3). Catalysed by propionyl-CoA carboxylase beta subunit: mmdA (GGGNBK_10890).
2. (S)-Methylmalonyl-CoA => (R)-Methylmalonyl-CoA. (R)-Methylmalonyl-CoA <=> (S)-Methylmalonyl-CoA (R02765, EC 5.1.99.1). Catalysed by methylmalonyl-CoA/ethylmalonyl-CoA epimerase: mce (GGGNBK_10885).
3. (R)-Methylmalonyl-CoA <=> Succinyl-CoA (R00833, EC 5.4.99.2). Catalysed by methylmalonyl-CoA mutase: GGGNBK_10815.

Further reactions:
  Acetyl-CoA => Acetoacetyl-CoA. 2 Acetyl-CoA <=> CoA + Acetoacetyl-CoA (R00238, EC 2.3.1.9). Catalysed by acetyl-CoA C-acetyltransferase: paaJ (GGGNBK_03640), paaJ (GGGNBK_08305).
  (2S)-Ethylmalonyl-CoA <=> (2R)-Ethylmalonyl-CoA (R09979, EC 5.1.99.1). Catalysed by methylmalonyl-CoA/ethylmalonyl-CoA epimerase: mce.
  Hydrogen peroxide => Oxygen. 2 Hydrogen peroxide <=> Oxygen + 2 H2O (R00009, EC 1.11.1.6). Catalysed by catalase: katE (GGGNBK_11195), katE (GGGNBK_16320), katE (GGGNBK_17080), katE (GGGNBK_17655).
  Glycine => L-Serine. 5,10-Methylenetetrahydrofolate + Glycine + H2O <=> Tetrahydrofolate + L-Serine (R00945, EC 2.1.2.1). Catalysed by glycine hydroxymethyltransferase: glyA (GGGNBK_03785).
  Glycine => Ammonia. Glycine + Tetrahydrofolate + NAD+ <=> 5,10-Methylenetetrahydrofolate + Ammonia + CO2 + NADH + H+ (R01221, EC 1.4.1.27). Catalysed by glycine cleavage system P protein (glycine dehydrogenase) subunit 1: gcvPA (GGGNBK_10440); dihydrolipoyl dehydrogenase: GGGNBK_09465; glycine cleavage system T protein (aminomethyltransferase): gcvT (GGGNBK_10435); glycine cleavage system H protein: gcvH (GGGNBK_19125).
  Formate <=> CO2. Formate + NAD+ <=> H+ + CO2 + NADH (R00519, EC 1.17.1.9). Catalysed by formate dehydrogenase major subunit: fdhF (GGGNBK_13005).
  L-Glutamate => L-Glutamine. ATP + L-Glutamate + Ammonia <=> ADP + Orthophosphate + L-Glutamine (R00253, EC 6.3.1.2). Catalysed by glutamine synthetase: glnA (GGGNBK_11020), glnA (GGGNBK_12040).
  D-Glycerate <=> 2-Hydroxy-3-oxopropanoate. D-Glycerate + NAD+ <=> 2-Hydroxy-3-oxopropanoate + NADH + H+ (R01745, EC 1.1.1.60). Catalysed by 2-hydroxy-3-oxopropionate reductase: garR (GGGNBK_01745).
  D-Glycerate <=> 2-Hydroxy-3-oxopropanoate. D-Glycerate + NADP+ <=> 2-Hydroxy-3-oxopropanoate + NADPH + H+ (R01747, EC 1.1.1.60). Catalysed by 2-hydroxy-3-oxopropionate reductase: garR.
  D-Glycerate => 2-Phospho-D-glycerate. D-Glycerate + ATP <=> 2-Phospho-D-glycerate + ADP (R08572, EC 2.7.1.165). Catalysed by glycerate 2-kinase: GGGNBK_02635, GGGNBK_11310.
  Acetate => Acetyl-CoA. ATP + Acetate + CoA <=> AMP + Diphosphate + Acetyl-CoA (R00235, EC 6.2.1.1). Catalysed by acetyl-CoA synthetase: acs (GGGNBK_15810), acsA (GGGNBK_15905).
  4-Hydroxy-2-oxoglutarate <=> Pyruvate + Glyoxylate (R00470, EC 4.1.3.42). Catalysed by 2-dehydro-3-deoxyphosphogluconate aldolase / (4S)-4-hydroxy-2-oxoglutarate aldolase: eda (GGGNBK_08335).
  N-Formylderivatives => Formate. L-Formylkynurenine + H2O <=> Formate + L-Kynurenine (R01959, EC 3.5.1.9). Catalysed by arylformamidase: GGGNBK_17125.

Modules complete in this genome:
  Glyoxylate cycle (M00012)
